miBC2022_Anaerocaecibacter_muris_CLA_AA_M11-draft (thh32/MiMiC2): sucrose biosynthesis III
Organism: an organism or community that the file does not name
4 reactions and 1 gene.

- D-glucose-6-phosphate <=> D-fructose-6-phosphate in the cytosol. D-glucose-6-phosphate aldose-ketose-isomerase (EC 5.3.1.9), encoded by NODE_1_length_400106_cov_444.264081_397449_398777.
- beta-D-Glucose 6-phosphate <=> D-fructose-6-phosphate in the cytosol. beta-D-Glucose 6-phosphate ketol-isomerase (EC 5.3.1.9), encoded by NODE_1_length_400106_cov_444.264081_397449_398777.
- D-glucose-6-phosphate <=> beta-D-Glucose 6-phosphate in the cytosol. alpha-D-Glucose 6-phosphate ketol-isomerase (EC 5.3.1.9), encoded by NODE_1_length_400106_cov_444.264081_397449_398777.
- 6-O-phosphonato-alpha-D-glucopyranose <=> 6-O-phosphonato-beta-D-fructofuranose in the cytosol. alpha-D-Glucose 6-phosphate ketol-isomerase (EC 5.3.1.9), encoded by NODE_1_length_400106_cov_444.264081_397449_398777.